Path2Models BMID000000142083: Biosynthesis of siderophore group nonribosomal peptides
Organism: Bacillus megaterium WSH-002
1 reaction and 1 gene.
The model assigns no subsystems; reactions are grouped by the KEGG pathway of their KEGG reaction, so a group may be only a fragment of its pathway. Arrows are two-way because the pipeline did not curate directions.

1. chorismate hydroxymutase (MNXR3070_i), EC 5.4.4.2, 5.4.99.6
   chorismate(2-) <=> isochorismate(2-)  (intracellular)
   Genes: BMWSH_0354
   KEGG R01717